One subsystem of SRR22360828_bin.6 (ParkinsonLab/Chicken_microbiome), a genome-scale metabolic model of an organism or community that the file does not name: 5 reactions and 4 genes.

1. 5-phosphoribosylamine:diphosphate phospho-alpha-D-ribosyltransferase (glutamate-amidating), EC 2.4.2.14
   H2O + PRPP + L-Glutamine -> PPi + H+ + L-Glutamate + 5-Phosphoribosylamine  (cytosol)
   Genes: k141_19654_1894_3000
   KEGG R01072; MetaNetX MNXR100287

2. 5-Phospho-D-ribosylamine:glycine ligase (ADP-forming), EC 6.3.4.13, 6.3.1.3
   ATP + Glycine + 5-Phosphoribosylamine -> Phosphate + H+ + ADP + GAR  (cytosol)
   Genes: k141_17602_369_1619
   KEGG R04144; MetaNetX MNXR103139

3. 10-Formyltetrahydrofolate:5'-phosphoribosylglycinamide formyltransferase, EC 2.1.2.2
   10-Formyltetrahydrofolate + GAR <-> H+ + Tetrahydrofolate + N-Formyl-GAR  (cytosol)
   Genes: k141_36873_1_531
   KEGG R04325; MetaNetX MNXR99623

4. 5'-Phosphoribosylformylglycinamide:L-glutamine amido-ligase (ADP-forming), EC 6.3.5.3
   H2O + ATP + L-Glutamine + N-Formyl-GAR -> Phosphate + H+ + ADP + L-Glutamate + 5'-Phosphoribosylformylglycinamidine  (cytosol)
   MetaNetX MNXR108904

5. 2-(Formamido)-N1-(5-phosphoribosyl)acetamidine cyclo-ligase (ADP-forming), EC 6.3.3.1
   ATP + 5'-Phosphoribosylformylglycinamidine -> Phosphate + H+ + ADP + AIR  (cytosol)
   Genes: k141_19359_1040_15
   MetaNetX MNXR108734

Genes: k141_19654_1894_3000, k141_17602_369_1619, k141_19359_1040_15, k141_36873_1_531

Subsystem: 5-aminoimidazole ribonucleotide biosynthesis I